Capsella_rubella_SEED_model (dengxiao01/model_contorl): Citrate cycle (TCA cycle)
Organism: Capsella rubella
16 reactions and 26 genes.
The model file names no subsystems; reactions are grouped by the subsystem or pathway that their identifiers have in BiGG, VMH, KEGG or MetaCyc, so a group may be only a fragment of its pathway.

1. (S)-malate:NAD+ oxidoreductase (rxn00248_c0), EC 1.1.1.299, 1.1.1.37
   NAD + L-Malate <=> NADH + Oxaloacetate + H+  (cytosol_0)
   Genes: Carubv10023648m or Carubv10028085m or Carubv10017362m or Carubv10026756m or Carubv10014049m or Carubv10009646m

2. acetyl CoA oxaloacetate C acetyltransferase pro S carboxymethyl forming ADP phosphorylating (rxn00257_c0), EC 2.3.3.8
   ATP + CoA + Citrate <=> ADP + Phosphate + Acetyl-CoA + Oxaloacetate  (cytosol_0)
   Genes: (Carubv10009231m or Carubv10022108m or Carubv10011514m) or (Carubv10028626m or Carubv10013256m)

3. (S)-malate:NAD+ oxidoreductase (rxn00248_d0), EC 1.1.1.299, 1.1.1.37
   NAD + L-Malate <=> NADH + Oxaloacetate + H+  (stroma_0)
   Genes: Carubv10023648m or Carubv10028085m or Carubv10017362m or Carubv10026756m or Carubv10014049m or Carubv10009646m

4. (S)-malate:NAD+ oxidoreductase (rxn00248_m0), EC 1.1.1.299, 1.1.1.37
   NAD + L-Malate <=> NADH + Oxaloacetate + H+  (mitochondria_0)
   Genes: Carubv10023648m or Carubv10028085m or Carubv10017362m or Carubv10026756m or Carubv10014049m or Carubv10009646m

5. citrate condensing enzyme m0 (rxn19316_m0), EC 2.3.3.1, 2.3.3.16, 2.3.3.3
   H2O + Acetyl-CoA + Oxaloacetate => CoA + H+ + Citrate  (mitochondria_0)
   Genes: Carubv10019363m or Carubv10024817m or Carubv10022842m or Carubv10019607m or Carubv10019340m

6. citrate hydro lyase cis aconitate forming m0 (rxn00974_m0), EC 4.2.1.3, 4.2.1.4
   Citrate <=> H2O + cis-Aconitate  (mitochondria_0)
   Genes: Carubv10012896m or Carubv10004061m or Carubv10007484m

7. isocitrate hydro lyase cis aconitate forming m0 (rxn15280_m0), EC 4.2.1.3
   D-threo-Isocitric acid <=> H2O + cis-Aconitate  (mitochondria_0)
   Genes: Carubv10012896m or Carubv10004061m or Carubv10007484m

8. (S)-malate:NAD+ oxidoreductase (rxn00248_x0), EC 1.1.1.299, 1.1.1.37
   NAD + L-Malate <=> NADH + Oxaloacetate + H+  (peroxisome_0)
   Genes: Carubv10023648m or Carubv10028085m or Carubv10017362m or Carubv10026756m or Carubv10014049m or Carubv10009646m

9. citrate condensing enzyme x0 (rxn19316_x0), EC 2.3.3.1, 2.3.3.16, 2.3.3.3
   H2O + Acetyl-CoA + Oxaloacetate => CoA + H+ + Citrate  (peroxisome_0)
   Genes: Carubv10019363m or Carubv10024817m or Carubv10022842m or Carubv10019607m or Carubv10019340m

10. Succinate:CoA ligase (ADP-forming) (rxn00285_m0), EC 6.2.1.5
   ATP + CoA + Succinate <=> ADP + Phosphate + Succinyl-CoA  (mitochondria_0)
   Genes: (Carubv10001256m or Carubv10001317m) or Carubv10013793m

11. S malate hydro lyase fumarate forming m0 (rxn00799_m0), EC 4.2.1.2
   L-Malate <=> H2O + Fumarate  (mitochondria_0)
   Genes: Carubv10027566m or Carubv10026277m or Carubv10025236m

12. citrate hydro lyase cis aconitate forming (rxn00974_c0), EC 4.2.1.3, 4.2.1.4
   Citrate <=> H2O + cis-Aconitate  (cytosol_0)
   Genes: Carubv10012896m or Carubv10004061m or Carubv10007484m

13. isocitrate hydro lyase cis aconitate forming (rxn15280_c0), EC 4.2.1.3
   D-threo-Isocitric acid <=> H2O + cis-Aconitate  (cytosol_0)
   Genes: Carubv10012896m or Carubv10004061m or Carubv10007484m

14. citrate hydro lyase cis aconitate forming d0 (rxn00974_d0), EC 4.2.1.3, 4.2.1.4
   Citrate <=> H2O + cis-Aconitate  (stroma_0)
   Genes: Carubv10012896m or Carubv10004061m or Carubv10007484m

15. isocitrate hydro lyase cis aconitate forming d0 (rxn15280_d0), EC 4.2.1.3
   D-threo-Isocitric acid <=> H2O + cis-Aconitate  (stroma_0)
   Genes: Carubv10012896m or Carubv10004061m or Carubv10007484m

16. Isocitrate NAD plus oxidoreductase decarboxylating m0 (rxn15056_m0), EC 1.1.1.286, 1.1.1.41
   NAD + D-threo-Isocitric acid => NADH + CO2 + 2-Oxoglutarate  (mitochondria_0)
   Genes: Carubv10013785m